Fatty acid metabolism - Anopheles marshallii
KEGG pathway amrs01212
Organism: Anopheles marshallii (Eukaryotes > Animals > Insects > Diptera)
Projected from a reference pathway through KEGG orthologs, so not all of it need apply to this organism.
Only part of this genome's gene assignments is listed here.
Class: Pathway map

[Fatty acid biosynthesis, elongation (module M00083, complete in this genome)]
1. Acetyl-[acyl-carrier protein] + Malonyl-[acyl-carrier protein] => Acetoacetyl-[acp]. Acetyl-[acyl-carrier protein] + Malonyl-[acyl-carrier protein] <=> Acetoacetyl-[acp] + CO2 + Acyl-carrier protein (R04355, EC 2.3.1.179, 2.3.1.85). Catalysed by fatty acid synthase, animal type: FASN3 (128708721), 128710832, 128711434; 3-oxoacyl-[acyl-carrier-protein] synthase II: 128719935.
2. Acetoacetyl-[acp] => (3R)-3-Hydroxybutanoyl-[acyl-carrier protein]. (3R)-3-Hydroxybutanoyl-[acyl-carrier protein] + NADP+ <=> Acetoacetyl-[acp] + NADPH + H+ (R04533, EC 2.3.1.85). Catalysed by fatty acid synthase, animal type: FASN3, 128710832, 128711434.
3. (3R)-3-Hydroxybutanoyl-[acyl-carrier protein] => But-2-enoyl-[acyl-carrier protein]. (3R)-3-Hydroxybutanoyl-[acyl-carrier protein] <=> But-2-enoyl-[acyl-carrier protein] + H2O (R04428, EC 2.3.1.85). Catalysed by fatty acid synthase, animal type: FASN3, 128710832, 128711434.
4. But-2-enoyl-[acyl-carrier protein] => Butyryl-[acp]. Butyryl-[acp] + NADP+ <=> But-2-enoyl-[acyl-carrier protein] + NADPH + H+ (R04430, EC 2.3.1.85, 1.3.1.-). Catalysed by fatty acid synthase, animal type: FASN3, 128710832, 128711434; mitochondrial enoyl-[acyl-carrier protein] reductase / trans-2-enoyl-CoA reductase: 128707444.
5. Butyryl-[acp] + Malonyl-[acyl-carrier protein] => 3-Oxohexanoyl-[acp]. Butyryl-[acp] + Malonyl-[acyl-carrier protein] <=> 3-Oxohexanoyl-[acp] + CO2 + Acyl-carrier protein (R04952, EC 2.3.1.179, 2.3.1.85). Catalysed by fatty acid synthase, animal type: FASN3, 128710832, 128711434; 3-oxoacyl-[acyl-carrier-protein] synthase II: 128719935.
6. 3-Oxohexanoyl-[acp] => (3R)-3-Hydroxyhexanoyl-[acyl-carrier protein]. (3R)-3-Hydroxyhexanoyl-[acyl-carrier protein] + NADP+ <=> 3-Oxohexanoyl-[acp] + NADPH + H+ (R04953, EC 2.3.1.85). Catalysed by fatty acid synthase, animal type: FASN3, 128710832, 128711434.
7. (3R)-3-Hydroxyhexanoyl-[acyl-carrier protein] => trans-Hex-2-enoyl-[acp]. (3R)-3-Hydroxyhexanoyl-[acyl-carrier protein] <=> trans-Hex-2-enoyl-[acp] + H2O (R04954, EC 2.3.1.85). Catalysed by fatty acid synthase, animal type: FASN3, 128710832, 128711434.
8. trans-Hex-2-enoyl-[acp] => Hexanoyl-[acp]. Hexanoyl-[acp] + NADP+ <=> trans-Hex-2-enoyl-[acp] + NADPH + H+ (R04956, EC 2.3.1.85, 1.3.1.-). Catalysed by fatty acid synthase, animal type: FASN3, 128710832, 128711434; mitochondrial enoyl-[acyl-carrier protein] reductase / trans-2-enoyl-CoA reductase: 128707444.
9. Hexanoyl-[acp] + Malonyl-[acyl-carrier protein] => 3-Oxooctanoyl-[acp]. Hexanoyl-[acp] + Malonyl-[acyl-carrier protein] <=> 3-Oxooctanoyl-[acp] + CO2 + Acyl-carrier protein (R04957, EC 2.3.1.179, 2.3.1.85). Catalysed by fatty acid synthase, animal type: FASN3, 128710832, 128711434; 3-oxoacyl-[acyl-carrier-protein] synthase II: 128719935.
10. 3-Oxooctanoyl-[acp] => (3R)-3-Hydroxyoctanoyl-[acyl-carrier protein]. (3R)-3-Hydroxyoctanoyl-[acyl-carrier protein] + NADP+ <=> 3-Oxooctanoyl-[acp] + NADPH + H+ (R04536, EC 2.3.1.85). Catalysed by fatty acid synthase, animal type: FASN3, 128710832, 128711434.
11. (3R)-3-Hydroxyoctanoyl-[acyl-carrier protein] => trans-Oct-2-enoyl-[acp]. (3R)-3-Hydroxyoctanoyl-[acyl-carrier protein] <=> trans-Oct-2-enoyl-[acp] + H2O (R04537, EC 2.3.1.85). Catalysed by fatty acid synthase, animal type: FASN3, 128710832, 128711434.
12. trans-Oct-2-enoyl-[acp] => Octanoyl-[acp]. Octanoyl-[acp] + NADP+ <=> trans-Oct-2-enoyl-[acp] + NADPH + H+ (R04959, EC 2.3.1.85, 1.3.1.-). Catalysed by fatty acid synthase, animal type: FASN3, 128710832, 128711434; mitochondrial enoyl-[acyl-carrier protein] reductase / trans-2-enoyl-CoA reductase: 128707444.
13. Octanoyl-[acp] + Malonyl-[acyl-carrier protein] => 3-Oxodecanoyl-[acp]. Octanoyl-[acp] + Malonyl-[acyl-carrier protein] <=> 3-Oxodecanoyl-[acp] + CO2 + Acyl-carrier protein (R04960, EC 2.3.1.179, 2.3.1.85). Catalysed by fatty acid synthase, animal type: FASN3, 128710832, 128711434; 3-oxoacyl-[acyl-carrier-protein] synthase II: 128719935.
14. 3-Oxodecanoyl-[acp] => (3R)-3-Hydroxydecanoyl-[acyl-carrier protein]. (3R)-3-Hydroxydecanoyl-[acyl-carrier protein] + NADP+ <=> 3-Oxodecanoyl-[acp] + NADPH (R04534, EC 2.3.1.85). Catalysed by fatty acid synthase, animal type: FASN3, 128710832, 128711434.
15. (3R)-3-Hydroxydecanoyl-[acyl-carrier protein] => trans-Dec-2-enoyl-[acp]. (3R)-3-Hydroxydecanoyl-[acyl-carrier protein] <=> trans-Dec-2-enoyl-[acp] + H2O (R04535, EC 2.3.1.85). Catalysed by fatty acid synthase, animal type: FASN3, 128710832, 128711434.
16. trans-Dec-2-enoyl-[acp] => Decanoyl-[acp]. Decanoyl-[acp] + NADP+ <=> trans-Dec-2-enoyl-[acp] + NADPH + H+ (R04962, EC 2.3.1.85, 1.3.1.-). Catalysed by fatty acid synthase, animal type: FASN3, 128710832, 128711434; mitochondrial enoyl-[acyl-carrier protein] reductase / trans-2-enoyl-CoA reductase: 128707444.
17. Decanoyl-[acp] + Malonyl-[acyl-carrier protein] => 3-Oxododecanoyl-[acp]. Decanoyl-[acp] + Malonyl-[acyl-carrier protein] <=> 3-Oxododecanoyl-[acp] + CO2 + Acyl-carrier protein (R04963, EC 2.3.1.179, 2.3.1.85). Catalysed by fatty acid synthase, animal type: FASN3, 128710832, 128711434; 3-oxoacyl-[acyl-carrier-protein] synthase II: 128719935.
18. 3-Oxododecanoyl-[acp] => (3R)-3-Hydroxydodecanoyl-[acyl-carrier protein]. (3R)-3-Hydroxydodecanoyl-[acyl-carrier protein] + NADP+ <=> 3-Oxododecanoyl-[acp] + NADPH + H+ (R04964, EC 2.3.1.85). Catalysed by fatty acid synthase, animal type: FASN3, 128710832, 128711434.
19. (3R)-3-Hydroxydodecanoyl-[acyl-carrier protein] => trans-Dodec-2-enoyl-[acp]. (3R)-3-Hydroxydodecanoyl-[acyl-carrier protein] <=> trans-Dodec-2-enoyl-[acp] + H2O (R04965, EC 2.3.1.85). Catalysed by fatty acid synthase, animal type: FASN3, 128710832, 128711434.
20. trans-Dodec-2-enoyl-[acp] => Dodecanoyl-[acyl-carrier protein]. Dodecanoyl-[acyl-carrier protein] + NADP+ <=> trans-Dodec-2-enoyl-[acp] + NADPH + H+ (R04725, EC 2.3.1.85, 1.3.1.-). Catalysed by fatty acid synthase, animal type: FASN3, 128710832, 128711434; mitochondrial enoyl-[acyl-carrier protein] reductase / trans-2-enoyl-CoA reductase: 128707444.
21. Dodecanoyl-[acyl-carrier protein] + Malonyl-[acyl-carrier protein] => 3-Oxotetradecanoyl-[acp]. Dodecanoyl-[acyl-carrier protein] + Malonyl-[acyl-carrier protein] <=> 3-Oxotetradecanoyl-[acp] + CO2 + Acyl-carrier protein (R04726, EC 2.3.1.179, 2.3.1.85). Catalysed by fatty acid synthase, animal type: FASN3, 128710832, 128711434; 3-oxoacyl-[acyl-carrier-protein] synthase II: 128719935.
22. 3-Oxotetradecanoyl-[acp] => (3R)-3-Hydroxytetradecanoyl-[acyl-carrier protein]. (3R)-3-Hydroxytetradecanoyl-[acyl-carrier protein] + NADP+ <=> 3-Oxotetradecanoyl-[acp] + NADPH + H+ (R04566, EC 2.3.1.85). Catalysed by fatty acid synthase, animal type: FASN3, 128710832, 128711434.
23. (3R)-3-Hydroxytetradecanoyl-[acyl-carrier protein] => trans-Tetradec-2-enoyl-[acp]. (3R)-3-Hydroxytetradecanoyl-[acyl-carrier protein] <=> trans-Tetradec-2-enoyl-[acp] + H2O (R04568, EC 2.3.1.85). Catalysed by fatty acid synthase, animal type: FASN3, 128710832, 128711434.
24. trans-Tetradec-2-enoyl-[acp] => Tetradecanoyl-[acp]. Tetradecanoyl-[acp] + NADP+ <=> trans-Tetradec-2-enoyl-[acp] + NADPH + H+ (R04967, EC 2.3.1.85, 1.3.1.-). Catalysed by fatty acid synthase, animal type: FASN3, 128710832, 128711434; mitochondrial enoyl-[acyl-carrier protein] reductase / trans-2-enoyl-CoA reductase: 128707444.
25. Tetradecanoyl-[acp] + Malonyl-[acyl-carrier protein] => 3-Oxohexadecanoyl-[acp]. Tetradecanoyl-[acp] + Malonyl-[acyl-carrier protein] <=> 3-Oxohexadecanoyl-[acp] + CO2 + Acyl-carrier protein (R04968, EC 2.3.1.179, 2.3.1.85). Catalysed by fatty acid synthase, animal type: FASN3, 128710832, 128711434; 3-oxoacyl-[acyl-carrier-protein] synthase II: 128719935.
26. 3-Oxohexadecanoyl-[acp] => (3R)-3-Hydroxypalmitoyl-[acyl-carrier protein]. (3R)-3-Hydroxypalmitoyl-[acyl-carrier protein] + NADP+ <=> 3-Oxohexadecanoyl-[acp] + NADPH + H+ (R04543, EC 2.3.1.85). Catalysed by fatty acid synthase, animal type: FASN3, 128710832, 128711434.
27. (3R)-3-Hydroxypalmitoyl-[acyl-carrier protein] => trans-Hexadec-2-enoyl-[acp]. (3R)-3-Hydroxypalmitoyl-[acyl-carrier protein] <=> trans-Hexadec-2-enoyl-[acp] + H2O (R04544, EC 2.3.1.85). Catalysed by fatty acid synthase, animal type: FASN3, 128710832, 128711434.
28. trans-Hexadec-2-enoyl-[acp] => Hexadecanoyl-[acp]. Hexadecanoyl-[acp] + NADP+ <=> trans-Hexadec-2-enoyl-[acp] + NADPH + H+ (R04970, EC 2.3.1.85, 1.3.1.-). Catalysed by fatty acid synthase, animal type: FASN3, 128710832, 128711434; mitochondrial enoyl-[acyl-carrier protein] reductase / trans-2-enoyl-CoA reductase: 128707444.

[beta-Oxidation (module M00087, complete in this genome)]
1. Palmitoyl-CoA => trans-Hexadec-2-enoyl-CoA. Palmitoyl-CoA + FAD <=> trans-Hexadec-2-enoyl-CoA + FADH2 (R01279, EC 1.3.3.6, 1.3.8.7). Catalysed by acyl-CoA oxidase: 128710021; acyl-CoA dehydrogenase: Mcad (128711341).
2. trans-Hexadec-2-enoyl-CoA <=> (S)-3-Hydroxyhexadecanoyl-CoA. (S)-3-Hydroxyhexadecanoyl-CoA <=> trans-Hexadec-2-enoyl-CoA + H2O (R04738, EC 4.2.1.17). Catalysed by enoyl-CoA hydratase: Echs1 (128719206); enoyl-CoA hydratase / long-chain 3-hydroxyacyl-CoA dehydrogenase: Mtpalpha (128711362).
3. (S)-3-Hydroxyhexadecanoyl-CoA <=> 3-Oxopalmitoyl-CoA. (S)-3-Hydroxyhexadecanoyl-CoA + NAD+ <=> 3-Oxopalmitoyl-CoA + NADH + H+ (R04737, EC 1.1.1.211). Catalysed by enoyl-CoA hydratase / long-chain 3-hydroxyacyl-CoA dehydrogenase: Mtpalpha.
4. 3-Oxopalmitoyl-CoA <=> Tetradecanoyl-CoA + Acetyl-CoA. Tetradecanoyl-CoA + Acetyl-CoA <=> CoA + 3-Oxopalmitoyl-CoA (R03991, EC 2.3.1.16). Catalysed by acetyl-CoA acyltransferase 2: yip2 (128714161); acetyl-CoA acyltransferase: Mtpbeta (128719014).
5. Tetradecanoyl-CoA => trans-Tetradec-2-enoyl-CoA. Tetradecanoyl-CoA + FAD <=> trans-Tetradec-2-enoyl-CoA + FADH2 (R03990, EC 1.3.3.6, 1.3.8.7). Catalysed by acyl-CoA oxidase: 128710021; acyl-CoA dehydrogenase: Mcad.
6. trans-Tetradec-2-enoyl-CoA <=> (S)-3-Hydroxytetradecanoyl-CoA. (S)-3-Hydroxytetradecanoyl-CoA <=> trans-Tetradec-2-enoyl-CoA + H2O (R04740, EC 4.2.1.17). Catalysed by enoyl-CoA hydratase: Echs1; enoyl-CoA hydratase / long-chain 3-hydroxyacyl-CoA dehydrogenase: Mtpalpha.
7. (S)-3-Hydroxytetradecanoyl-CoA <=> 3-Oxotetradecanoyl-CoA. (S)-3-Hydroxytetradecanoyl-CoA + NAD+ <=> 3-Oxotetradecanoyl-CoA + NADH (R04739, EC 1.1.1.211). Catalysed by enoyl-CoA hydratase / long-chain 3-hydroxyacyl-CoA dehydrogenase: Mtpalpha.
8. 3-Oxotetradecanoyl-CoA <=> Lauroyl-CoA + Acetyl-CoA. Lauroyl-CoA + Acetyl-CoA <=> CoA + 3-Oxotetradecanoyl-CoA (R03858, EC 2.3.1.16). Catalysed by acetyl-CoA acyltransferase 2: yip2; acetyl-CoA acyltransferase: Mtpbeta.
9. Lauroyl-CoA => 2-trans-Dodecenoyl-CoA. Lauroyl-CoA + FAD <=> 2-trans-Dodecenoyl-CoA + FADH2 (R03857, EC 1.3.3.6, 1.3.8.7). Catalysed by acyl-CoA oxidase: 128710021; acyl-CoA dehydrogenase: Mcad.
10. 2-trans-Dodecenoyl-CoA <=> (S)-3-Hydroxydodecanoyl-CoA. (S)-3-Hydroxydodecanoyl-CoA <=> 2-trans-Dodecenoyl-CoA + H2O (R04170, EC 4.2.1.17). Catalysed by enoyl-CoA hydratase: Echs1; enoyl-CoA hydratase / long-chain 3-hydroxyacyl-CoA dehydrogenase: Mtpalpha.
11. (S)-3-Hydroxydodecanoyl-CoA <=> 3-Oxododecanoyl-CoA. (S)-3-Hydroxydodecanoyl-CoA + NAD+ <=> 3-Oxododecanoyl-CoA + NADH + H+ (R04741, EC 1.1.1.211). Catalysed by enoyl-CoA hydratase / long-chain 3-hydroxyacyl-CoA dehydrogenase: Mtpalpha.
12. 3-Oxododecanoyl-CoA <=> Decanoyl-CoA + Acetyl-CoA. Decanoyl-CoA + Acetyl-CoA <=> CoA + 3-Oxododecanoyl-CoA (R04742, EC 2.3.1.16). Catalysed by acetyl-CoA acyltransferase 2: yip2; acetyl-CoA acyltransferase: Mtpbeta.
13. Decanoyl-CoA => trans-Dec-2-enoyl-CoA. Decanoyl-CoA + FAD <=> trans-Dec-2-enoyl-CoA + FADH2 (R04754, EC 1.3.3.6, 1.3.8.7). Catalysed by acyl-CoA oxidase: 128710021; acyl-CoA dehydrogenase: Mcad.
14. trans-Dec-2-enoyl-CoA <=> (S)-Hydroxydecanoyl-CoA. (S)-Hydroxydecanoyl-CoA <=> trans-Dec-2-enoyl-CoA + H2O (R04744, EC 4.2.1.17). Catalysed by enoyl-CoA hydratase: Echs1; enoyl-CoA hydratase / long-chain 3-hydroxyacyl-CoA dehydrogenase: Mtpalpha.
15. (S)-Hydroxydecanoyl-CoA <=> 3-Oxodecanoyl-CoA. (S)-Hydroxydecanoyl-CoA + NAD+ <=> 3-Oxodecanoyl-CoA + NADH + H+ (R04743, EC 1.1.1.211). Catalysed by enoyl-CoA hydratase / long-chain 3-hydroxyacyl-CoA dehydrogenase: Mtpalpha.
16. 3-Oxodecanoyl-CoA <=> Octanoyl-CoA + Acetyl-CoA. Octanoyl-CoA + Acetyl-CoA <=> CoA + 3-Oxodecanoyl-CoA (R03778, EC 2.3.1.16). Catalysed by acetyl-CoA acyltransferase 2: yip2; acetyl-CoA acyltransferase: Mtpbeta.
17. Octanoyl-CoA => trans-Oct-2-enoyl-CoA. Octanoyl-CoA + FAD <=> trans-Oct-2-enoyl-CoA + FADH2 (R03777, EC 1.3.3.6, 1.3.8.7). Catalysed by acyl-CoA oxidase: 128710021; acyl-CoA dehydrogenase: Mcad.
18. trans-Oct-2-enoyl-CoA <=> (S)-3-Hydroxyoctanoyl-CoA. (S)-3-Hydroxyoctanoyl-CoA <=> trans-Oct-2-enoyl-CoA + H2O (R04746, EC 4.2.1.17). Catalysed by enoyl-CoA hydratase: Echs1; enoyl-CoA hydratase / long-chain 3-hydroxyacyl-CoA dehydrogenase: Mtpalpha.
19. (S)-3-Hydroxyoctanoyl-CoA <=> 3-Oxooctanoyl-CoA. (S)-3-Hydroxyoctanoyl-CoA + NAD+ <=> 3-Oxooctanoyl-CoA + NADH + H+ (R04745, EC 1.1.1.211). Catalysed by enoyl-CoA hydratase / long-chain 3-hydroxyacyl-CoA dehydrogenase: Mtpalpha.
20. 3-Oxooctanoyl-CoA <=> Hexanoyl-CoA + Acetyl-CoA. Hexanoyl-CoA + Acetyl-CoA <=> CoA + 3-Oxooctanoyl-CoA (R04747, EC 2.3.1.16). Catalysed by acetyl-CoA acyltransferase 2: yip2; acetyl-CoA acyltransferase: Mtpbeta.
21. Hexanoyl-CoA => trans-Hex-2-enoyl-CoA. Hexanoyl-CoA + FAD <=> trans-Hex-2-enoyl-CoA + FADH2 (R04751, EC 1.3.3.6, 1.3.8.1, 1.3.8.5, 1.3.8.7). Catalysed by acyl-CoA oxidase: 128710021; butyryl-CoA dehydrogenase: Arc42 (128719375); acyl-CoA dehydrogenase: Mcad; short-chain 2-methylacyl-CoA dehydrogenase: 128714085.
22. trans-Hex-2-enoyl-CoA <=> (S)-Hydroxyhexanoyl-CoA. (S)-Hydroxyhexanoyl-CoA <=> trans-Hex-2-enoyl-CoA + H2O (R04749, EC 4.2.1.17). Catalysed by enoyl-CoA hydratase: Echs1; enoyl-CoA hydratase / long-chain 3-hydroxyacyl-CoA dehydrogenase: Mtpalpha.
23. (S)-Hydroxyhexanoyl-CoA <=> 3-Oxohexanoyl-CoA. (S)-Hydroxyhexanoyl-CoA + NAD+ <=> 3-Oxohexanoyl-CoA + NADH + H+ (R04748, EC 1.1.1.211). Catalysed by enoyl-CoA hydratase / long-chain 3-hydroxyacyl-CoA dehydrogenase: Mtpalpha.
24. 3-Oxohexanoyl-CoA <=> Butanoyl-CoA + Acetyl-CoA. Acetyl-CoA + Butanoyl-CoA <=> CoA + 3-Oxohexanoyl-CoA (R01177, EC 2.3.1.16). Catalysed by acetyl-CoA acyltransferase 2: yip2; acetyl-CoA acyltransferase: Mtpbeta.
25. Butanoyl-CoA <=> Crotonoyl-CoA. Butanoyl-CoA + FAD <=> FADH2 + Crotonoyl-CoA (R01175, EC 1.3.3.6, 1.3.8.1, 1.3.8.7). Catalysed by acyl-CoA oxidase: 128710021; butyryl-CoA dehydrogenase: Arc42; acyl-CoA dehydrogenase: Mcad; short-chain 2-methylacyl-CoA dehydrogenase: 128714085.
26. Crotonoyl-CoA <=> (S)-3-Hydroxybutanoyl-CoA. (S)-3-Hydroxybutanoyl-CoA <=> Crotonoyl-CoA + H2O (R03026, EC 4.2.1.17). Catalysed by enoyl-CoA hydratase: Echs1; enoyl-CoA hydratase / long-chain 3-hydroxyacyl-CoA dehydrogenase: Mtpalpha.
27. (S)-3-Hydroxybutanoyl-CoA <=> Acetoacetyl-CoA. Reaction R01975.
28. Acetoacetyl-CoA <=> Acetyl-CoA. 2 Acetyl-CoA <=> CoA + Acetoacetyl-CoA (R00238, EC 2.3.1.16). Catalysed by acetyl-CoA acyltransferase 2: yip2; acetyl-CoA acyltransferase: Mtpbeta.

[Fatty acid elongation in mitochondria (module M00085, complete in this genome)]
1. Acyl-CoA + Acetyl-CoA => 3-Oxoacyl-CoA. Acyl-CoA + Acetyl-CoA <=> CoA + 3-Oxoacyl-CoA (R00391, EC 2.3.1.16). Catalysed by acetyl-CoA acyltransferase 2: yip2; acetyl-CoA acyltransferase: Mtpbeta.
2. 3-Oxoacyl-CoA => (3S)-3-Hydroxyacyl-CoA. (3S)-3-Hydroxyacyl-CoA + NAD+ <=> 3-Oxoacyl-CoA + NADH + H+ (R01778, EC 1.1.1.211). Catalysed by enoyl-CoA hydratase / long-chain 3-hydroxyacyl-CoA dehydrogenase: Mtpalpha.
3. (3S)-3-Hydroxyacyl-CoA => trans-2,3-Dehydroacyl-CoA. (3S)-3-Hydroxyacyl-CoA <=> trans-2,3-Dehydroacyl-CoA + H2O (R02685, EC 4.2.1.17). Catalysed by enoyl-CoA hydratase: Echs1; enoyl-CoA hydratase / long-chain 3-hydroxyacyl-CoA dehydrogenase: Mtpalpha.
4. trans-2,3-Dehydroacyl-CoA => Acyl-CoA. Acyl-CoA + NADP+ <=> trans-2,3-Dehydroacyl-CoA + NADPH + H+ (R07162, EC 1.3.1.38). Catalysed by mitochondrial enoyl-[acyl-carrier protein] reductase / trans-2-enoyl-CoA reductase: 128707444.
5. From the substrate of step 1: Butanoyl-CoA + Acetyl-CoA <=> 3-Oxohexanoyl-CoA. Reaction R01177 (yip2, Mtpbeta), as in step 24 of module M00087.
6. 3-Oxohexanoyl-CoA <=> (S)-Hydroxyhexanoyl-CoA. Reaction R04748 (Mtpalpha), as in step 23 of module M00087.
7. (S)-Hydroxyhexanoyl-CoA <=> trans-Hex-2-enoyl-CoA. Reaction R04749 (Echs1, Mtpalpha), as in step 22 of module M00087.
8. trans-Hex-2-enoyl-CoA => Hexanoyl-CoA. trans-Hex-2-enoyl-CoA + NADPH + H+ <=> Hexanoyl-CoA + NADP+ (R06985, EC 1.3.1.38). Catalysed by mitochondrial enoyl-[acyl-carrier protein] reductase / trans-2-enoyl-CoA reductase: 128707444.
9. Hexanoyl-CoA + Acetyl-CoA <=> 3-Oxooctanoyl-CoA. Reaction R04747 (yip2, Mtpbeta), as in step 20 of module M00087.
10. 3-Oxooctanoyl-CoA <=> (S)-3-Hydroxyoctanoyl-CoA. Reaction R04745 (Mtpalpha), as in step 19 of module M00087.
11. (S)-3-Hydroxyoctanoyl-CoA <=> trans-Oct-2-enoyl-CoA. Reaction R04746 (Echs1, Mtpalpha), as in step 18 of module M00087.
12. trans-Oct-2-enoyl-CoA => Octanoyl-CoA. Octanoyl-CoA + NADP+ <=> trans-Oct-2-enoyl-CoA + NADPH + H+ (R03776, EC 1.3.1.38). Catalysed by mitochondrial enoyl-[acyl-carrier protein] reductase / trans-2-enoyl-CoA reductase: 128707444.
13. Octanoyl-CoA + Acetyl-CoA <=> 3-Oxodecanoyl-CoA. Reaction R03778 (yip2, Mtpbeta), as in step 16 of module M00087.
14. 3-Oxodecanoyl-CoA <=> (S)-Hydroxydecanoyl-CoA. Reaction R04743 (Mtpalpha), as in step 15 of module M00087.
15. (S)-Hydroxydecanoyl-CoA <=> trans-Dec-2-enoyl-CoA. Reaction R04744 (Echs1, Mtpalpha), as in step 14 of module M00087.
16. trans-Dec-2-enoyl-CoA => Decanoyl-CoA. Decanoyl-CoA + NADP+ <=> trans-Dec-2-enoyl-CoA + NADPH + H+ (R04753, EC 1.3.1.38). Catalysed by mitochondrial enoyl-[acyl-carrier protein] reductase / trans-2-enoyl-CoA reductase: 128707444.
17. Decanoyl-CoA + Acetyl-CoA <=> 3-Oxododecanoyl-CoA. Reaction R04742 (yip2, Mtpbeta), as in step 12 of module M00087.
18. 3-Oxododecanoyl-CoA <=> (S)-3-Hydroxydodecanoyl-CoA. Reaction R04741 (Mtpalpha), as in step 11 of module M00087.
19. (S)-3-Hydroxydodecanoyl-CoA <=> 2-trans-Dodecenoyl-CoA. Reaction R04170 (Echs1, Mtpalpha), as in step 10 of module M00087.
20. 2-trans-Dodecenoyl-CoA => Lauroyl-CoA. Lauroyl-CoA + NADP+ <=> 2-trans-Dodecenoyl-CoA + NADPH + H+ (R03856, EC 1.3.1.38). Catalysed by mitochondrial enoyl-[acyl-carrier protein] reductase / trans-2-enoyl-CoA reductase: 128707444.
21. Lauroyl-CoA + Acetyl-CoA <=> 3-Oxotetradecanoyl-CoA. Reaction R03858 (yip2, Mtpbeta), as in step 8 of module M00087.
22. 3-Oxotetradecanoyl-CoA <=> (S)-3-Hydroxytetradecanoyl-CoA. Reaction R04739 (Mtpalpha), as in step 7 of module M00087.
23. (S)-3-Hydroxytetradecanoyl-CoA <=> trans-Tetradec-2-enoyl-CoA. Reaction R04740 (Echs1, Mtpalpha), as in step 6 of module M00087.
24. trans-Tetradec-2-enoyl-CoA => Tetradecanoyl-CoA. Tetradecanoyl-CoA + NADP+ <=> trans-Tetradec-2-enoyl-CoA + NADPH + H+ (R03989, EC 1.3.1.38). Catalysed by mitochondrial enoyl-[acyl-carrier protein] reductase / trans-2-enoyl-CoA reductase: 128707444.
25. Tetradecanoyl-CoA + Acetyl-CoA <=> 3-Oxopalmitoyl-CoA. Reaction R03991 (yip2, Mtpbeta), as in step 4 of module M00087.
26. 3-Oxopalmitoyl-CoA <=> (S)-3-Hydroxyhexadecanoyl-CoA. Reaction R04737 (Mtpalpha), as in step 3 of module M00087.
27. (S)-3-Hydroxyhexadecanoyl-CoA <=> trans-Hexadec-2-enoyl-CoA. Reaction R04738 (Echs1, Mtpalpha), as in step 2 of module M00087.
28. trans-Hexadec-2-enoyl-CoA => Palmitoyl-CoA. Palmitoyl-CoA + NADP+ <=> trans-Hexadec-2-enoyl-CoA + NADPH + H+ (R01278, EC 1.3.1.38). Catalysed by mitochondrial enoyl-[acyl-carrier protein] reductase / trans-2-enoyl-CoA reductase: 128707444.

[beta-Oxidation, peroxisome, VLCFA (module M00861, complete in this genome)]
1. (6Z,9Z,12Z,15Z,18Z,21Z)-Tetracosahexaenoyl-CoA => (2E,6Z,9Z,12Z,15Z,18Z,21Z)-Tetracosaheptaenoyl-CoA. (6Z,9Z,12Z,15Z,18Z,21Z)-Tetracosahexaenoyl-CoA + Oxygen <=> (2E,6Z,9Z,12Z,15Z,18Z,21Z)-Tetracosaheptaenoyl-CoA + Hydrogen peroxide (R07934, EC 1.3.3.6). Catalysed by acyl-CoA oxidase: 128710021.
2. (2E,6Z,9Z,12Z,15Z,18Z,21Z)-Tetracosaheptaenoyl-CoA => (3R,6Z,9Z,12Z,15Z,18Z,21Z)-3-Hydroxytetracosahexaenoyl-CoA. (3R,6Z,9Z,12Z,15Z,18Z,21Z)-3-Hydroxytetracosahexaenoyl-CoA <=> (2E,6Z,9Z,12Z,15Z,18Z,21Z)-Tetracosaheptaenoyl-CoA + H2O (R07935, EC 4.2.1.119). Catalysed by (3R)-3-hydroxyacyl-CoA dehydrogenase / 3a,7a,12a-trihydroxy-5b-cholest-24-enoyl-CoA hydratase / enoyl-CoA hydratase 2: Mfe2 (128712471).
3. (3R,6Z,9Z,12Z,15Z,18Z,21Z)-3-Hydroxytetracosahexaenoyl-CoA => (6Z,9Z,12Z,15Z,18Z,21Z)-3-Oxotetracosahexaenoyl-CoA. (3R,6Z,9Z,12Z,15Z,18Z,21Z)-3-Hydroxytetracosahexaenoyl-CoA + NAD+ <=> (6Z,9Z,12Z,15Z,18Z,21Z)-3-Oxotetracosahexaenoyl-CoA + NADH + H+ (R07936, EC 1.1.1.-). Catalysed by (3R)-3-hydroxyacyl-CoA dehydrogenase / 3a,7a,12a-trihydroxy-5b-cholest-24-enoyl-CoA hydratase / enoyl-CoA hydratase 2: Mfe2.
4. (6Z,9Z,12Z,15Z,18Z,21Z)-3-Oxotetracosahexaenoyl-CoA => (4Z,7Z,10Z,13Z,16Z,19Z)-Docosahexaenoyl-CoA. (4Z,7Z,10Z,13Z,16Z,19Z)-Docosahexaenoyl-CoA + Acetyl-CoA <=> CoA + (6Z,9Z,12Z,15Z,18Z,21Z)-3-Oxotetracosahexaenoyl-CoA (R07937, EC 2.3.1.176). Catalysed by sterol carrier protein 2: ScpX (128715786).
5. New starting compound: (6Z,9Z,12Z,15Z,18Z)-Tetracosapentaenoyl-CoA => (2E,6Z,9Z,12Z,15Z,18Z)-Tetracosahexaenoyl-CoA. (6Z,9Z,12Z,15Z,18Z)-Tetracosapentaenoyl-CoA + Oxygen <=> (2E,6Z,9Z,12Z,15Z,18Z)-Tetracosahexaenoyl-CoA + Hydrogen peroxide (R07950, EC 1.3.3.6). Catalysed by acyl-CoA oxidase: 128710021.
6. (2E,6Z,9Z,12Z,15Z,18Z)-Tetracosahexaenoyl-CoA => (3R,6Z,9Z,12Z,15Z,18Z)-3-Hydroxytetracosapentaenoyl-CoA. (3R,6Z,9Z,12Z,15Z,18Z)-3-Hydroxytetracosapentaenoyl-CoA <=> (2E,6Z,9Z,12Z,15Z,18Z)-Tetracosahexaenoyl-CoA + H2O (R07951, EC 4.2.1.119). Catalysed by (3R)-3-hydroxyacyl-CoA dehydrogenase / 3a,7a,12a-trihydroxy-5b-cholest-24-enoyl-CoA hydratase / enoyl-CoA hydratase 2: Mfe2.
7. (3R,6Z,9Z,12Z,15Z,18Z)-3-Hydroxytetracosapentaenoyl-CoA => (6Z,9Z,12Z,15Z,18Z)-3-Oxotetracosapentaenoyl-CoA. (3R,6Z,9Z,12Z,15Z,18Z)-3-Hydroxytetracosapentaenoyl-CoA + NAD+ <=> (6Z,9Z,12Z,15Z,18Z)-3-Oxotetracosapentaenoyl-CoA + NADH + H+ (R07952, EC 1.1.1.-). Catalysed by (3R)-3-hydroxyacyl-CoA dehydrogenase / 3a,7a,12a-trihydroxy-5b-cholest-24-enoyl-CoA hydratase / enoyl-CoA hydratase 2: Mfe2.
8. (6Z,9Z,12Z,15Z,18Z)-3-Oxotetracosapentaenoyl-CoA => (4Z,7Z,10Z,13Z,16Z)-Docosapentaenoyl-CoA. (4Z,7Z,10Z,13Z,16Z)-Docosapentaenoyl-CoA + Acetyl-CoA <=> CoA + (6Z,9Z,12Z,15Z,18Z)-3-Oxotetracosapentaenoyl-CoA (R07953, EC 2.3.1.176). Catalysed by sterol carrier protein 2: ScpX.

[Fatty acid biosynthesis, initiation (module M00082, complete in this genome)]
1. Acetyl-CoA => Malonyl-CoA. ATP + Acetyl-CoA + HCO3- <=> ADP + Orthophosphate + Malonyl-CoA (R00742, EC 6.4.1.2). Catalysed by acetyl-CoA carboxylase / biotin carboxylase 1: ACC (128715701).
2. Malonyl-CoA => Malonyl-[acyl-carrier protein]. Malonyl-CoA + Acyl-carrier protein <=> CoA + Malonyl-[acyl-carrier protein] (R01626, EC 2.3.1.39, 2.3.1.85). Catalysed by [acyl-carrier-protein] S-malonyltransferase: beg (128713716); fatty acid synthase, animal type: FASN3, 128710832, 128711434.
3. From the substrate of step 1: Acetyl-CoA => Acetyl-[acyl-carrier protein]. Acetyl-CoA + Acyl-carrier protein <=> CoA + Acetyl-[acyl-carrier protein] (R01624, EC 2.3.1.85). Catalysed by fatty acid synthase, animal type: FASN3, 128710832, 128711434.
4. Acetyl-[acyl-carrier protein] + Malonyl-[acyl-carrier protein] => Acetoacetyl-[acp]. Reaction R04355 (FASN3, 128710832, 128711434, 128719935), as in step 1 of module M00083.

[Further reactions]
  Hexadecanoic acid => Palmitoyl-CoA. ATP + Hexadecanoic acid + CoA <=> AMP + Palmitoyl-CoA + Diphosphate (R01280, EC 6.2.1.3). Catalysed by long-chain-fatty-acid---CoA ligase: Acsl (128709668), 128709969; long-chain-fatty-acid---CoA ligase: bgm (128711662).
  Hexadecanoyl-[acp] => Hexadecanoic acid. Hexadecanoyl-[acp] + H2O <=> Acyl-carrier protein + Hexadecanoic acid (R01706, EC 2.3.1.85). Catalysed by fatty acid synthase, animal type: FASN3, 128710832, 128711434.
  Hexadecanoyl-[acp] => 3-Oxostearoyl-[acp]. Hexadecanoyl-[acp] + Malonyl-[acyl-carrier protein] <=> 3-Oxostearoyl-[acp] + Acyl-carrier protein + CO2 (R07762, EC 2.3.1.179, 2.3.1.199). Catalysed by 3-oxoacyl-[acyl-carrier-protein] synthase II: 128719935; elongation of very long chain fatty acids protein 6: Baldspot (128716357).
  Palmitoyl-CoA => 3-Oxostearoyl-CoA. Malonyl-CoA + Palmitoyl-CoA <=> 3-Oxostearoyl-CoA + CoA + CO2 (R07758, EC 2.3.1.199). Catalysed by elongation of very long chain fatty acids protein 6: Baldspot.
  3-Oxostearoyl-CoA => 3-Hydroxyoctadecanoyl-CoA. 3-Oxostearoyl-CoA + NADPH + H+ <=> 3-Hydroxyoctadecanoyl-CoA + NADP+ (R07759, EC 1.1.1.330). Catalysed by 17beta-estradiol 17-dehydrogenase / very-long-chain 3-oxoacyl-CoA reductase: spidey (128718115).
  (2E)-Octadecenoyl-CoA => Stearoyl-CoA. (2E)-Octadecenoyl-CoA + NADPH + H+ <=> Stearoyl-CoA + NADP+ (R07761, EC 1.3.1.93). Catalysed by very-long-chain enoyl-CoA reductase: Sc2 (128718422).
  L-Palmitoylcarnitine => Palmitoyl-CoA. Palmitoyl-CoA + L-Carnitine <=> CoA + L-Palmitoylcarnitine (R01923, EC 2.3.1.21). Catalysed by carnitine O-palmitoyltransferase 1, liver isoform: whd (128711176); carnitine O-palmitoyltransferase 2: CPT2 (128711224).
  Malonate => Malonyl-CoA. ATP + Malonate + CoA <=> AMP + Diphosphate + Malonyl-CoA (R12300, EC 6.2.1.76, 6.2.1.-). Catalysed by malonyl-CoA/methylmalonyl-CoA synthetase: Acsf3 (128707073).

[Other genes on the map]
  128716234: elongation of very long chain fatty acids protein 1 [K10247; EC 2.3.1.199]
  128716233: elongation of very long chain fatty acids protein 4-like [K10249; EC 2.3.1.199]
  128716188: 17beta-estradiol 17-dehydrogenase / 3alpha(17beta)-hydroxysteroid dehydrogenase (NAD+) / 3-oxoacyl-[acyl-carrier protein] reductase alpha subunit [K13370; EC 1.1.1.62, 1.1.1.239]

[Modules complete in this genome]
  beta-Oxidation, acyl-CoA synthesis (M00086)
  Fatty acid biosynthesis, initiation (M00082)
  Fatty acid biosynthesis, elongation (M00083)
  Fatty acid elongation in mitochondria (M00085)
  beta-Oxidation (M00087)
  beta-Oxidation, peroxisome, VLCFA (M00861)
